phenylalanine synthesis in Arabidopsis thaliana
Subsystem of Arabidopsis_CoreModel (ankueken/SCC), a genome-scale metabolic model of Arabidopsis thaliana. It holds 3 reactions and 6 genes.

reaction | equation | compartment | EC | gene rule | PMID
AGN dehydratase_k1 | H+, proton [chloroplast] + Arogenate [chloroplast] + Enzyme_GPR_90 -> Enzyme_GPR_90_complex | several | 4.2.1.91 | ADT6 [AT1G08250] or ADT2 [AT3G07630] or ADT1 [AT1G11790] or PD1 [AT2G27820] or ADT4 [AT3G44720] or ADT5 [AT5G22630] | -
AGN dehydratase_k1 | Enzyme_GPR_90_complex -> H+, proton [chloroplast] + Arogenate [chloroplast] + Enzyme_GPR_90 | several | 4.2.1.91 | ADT6 [AT1G08250] or ADT2 [AT3G07630] or ADT1 [AT1G11790] or PD1 [AT2G27820] or ADT4 [AT3G44720] or ADT5 [AT5G22630] | -
AGN dehydratase_k2 | Enzyme_GPR_90_complex -> H2O, water [chloroplast] + CO2, carbon dioxide [chloroplast] + Phenylalanine [chloroplast] + Enzyme_GPR_90 | several | 4.2.1.91 | ADT6 [AT1G08250] or ADT2 [AT3G07630] or ADT1 [AT1G11790] or PD1 [AT2G27820] or ADT4 [AT3G44720] or ADT5 [AT5G22630] | -